1653434.0 (lanl/friendlyNets): Lysine biosynthesis
Organism: Sellimonas intestinalis
14 reactions and 11 genes.
The model file names no subsystems; reactions are grouped by the subsystem or pathway that their identifiers have in BiGG, VMH, KEGG or MetaCyc, so a group may be only a fragment of its pathway.

reaction | equation | compartment | EC | gene rule | PMID
N-Succinyl-LL-2,6-diaminoheptanedioate amidohydrolase | N-Succinyl-L-2,6-diaminopimelate + H2O <-> Succinate + LL-2,6-Diaminopimelate | cytosol | 3.5.1.18 | UOX62622.1 or UOX62819.1 | -
LL-2,6-Diaminoheptanedioate 2-epimerase | LL-2,6-Diaminopimelate <-> meso-2,6-Diaminopimelate | cytosol | 5.1.1.7 | UOX63809.1 | -
UDP-N-acetylmuramoyl-L-alanyl-D-glutamate:(L)-meso-2,6-diaminoheptanedioate gamma-ligase (ADP-forming) | UDP-N-acetylmuramoyl-L-alanyl-D-glutamate + ATP + meso-2,6-Diaminopimelate -> UDP-N-acetylmuramoyl-L-alanyl-D-gamma-glutamyl-meso-2-6-diaminopimelate + ADP + Phosphate + H+ | cytosol | 6.3.2.13 | UOX61159.1 or UOX61157.1 | -
UDP-N-acetylmuramoyl-L-alanyl-D-glutamyl-meso-2,6-diaminoheptanedioate:D-alanyl-D-alanine ligase(ADP-forming) | ATP + Ala-Ala + UDP-N-acetylmuramoyl-L-alanyl-D-gamma-glutamyl-meso-2-6-diaminopimelate -> ADP + Phosphate + H+ + UDP-N-acetylmuramoyl-L-alanyl-D-glutamyl-6-carboxy-L-lysyl-D-alanyl- D-alanine | cytosol | 6.3.2.10, 6.3.2.15 | UOX63466.1 | -
meso-2,6-diaminoheptanedioate carboxy-lyase (L-lysine-forming) | H+ + meso-2,6-Diaminopimelate -> L-Lysine + CO2 | cytosol | 4.1.1.20 | UOX62036.1 | -
N6-Acetyl-LL-2,6-diaminoheptanedioate amidohydrolase | N-acetyl-LL-2,6-diaminopimelate + H2O <-> Acetate + LL-2,6-Diaminopimelate | cytosol | 3.5.1.47 | UOX61716.1 | -
LL-2,6-diaminoheptanedioate:2-oxoglutarate aminotransferase | 2-Oxoglutarate + LL-2,6-Diaminopimelate -> tetrahydrodipicolinate + H2O + L-Glutamate + H+ | cytosol | 2.6.1.83 | UOX63810.1 | -
Acetyl-L,L-diaminopimelate aminotransferase | L-2-Acetamido-6-oxopimelate + L-Glutamate -> 2-Oxoglutarate + N-acetyl-LL-2,6-diaminopimelate | cytosol | 2.6.1.- | - | -
2,3,4,5-Tetrahydrodipicolinate:NADP+ oxidoreductase | NADP + tetrahydrodipicolinate <-> NADPH + H+ + Dihydrodipicolinate | cytosol | 1.3.1.26 | UOX61132.1 | -
2,3,4,5-tetrahydrodipicolinate:NADP+ 4-oxidoreductase | H2O + NADP + tetrahydrodipicolinate <-> NADPH + H+ + (2S,4S)-4-Hydroxy-2,3,4,5-tetrahydrodipicolinate | cytosol | - | UOX61132.1 | -
L-aspartate-4-semialdehyde hydro-lyase [adding pyruvate and cyclizing; (2S,4S)-4-hydroxy-2,3,4,5-tetrahydrodipicolinate-forming] | Pyruvate + L-Aspartate4-semialdehyde <-> (2S,4S)-4-Hydroxy-2,3,4,5-tetrahydrodipicolinate + H2O + H+ | cytosol | 4.3.3.7 | UOX61131.1 | -
2,3,4,5-tetrahydrodipicolinate:NAD+ 4-oxidoreductase | H2O + NAD + tetrahydrodipicolinate <-> NADH + H+ + (2S,4S)-4-Hydroxy-2,3,4,5-tetrahydrodipicolinate | cytosol | 1.17.1.8 | UOX61132.1 | -
Acetyl-CoA:L-2,3,4,5-tetrahydrodipicolinate N2-acetyltransferase | H2O + Acetyl-CoA + tetrahydrodipicolinate -> CoA + L-2-Acetamido-6-oxopimelate | cytosol | 2.3.1.89 | - | -
rxn03012 | L-2-Amino-6-oxopimelate -> H2O + H+ + tetrahydrodipicolinate | cytosol | 3.5.99.- | - | -